Glycine and Serine Metabolism in Pseudomonas putida KT2440
Subsystem of Published model iJN746, a genome-scale metabolic model of Pseudomonas putida KT2440. It holds 3 reactions and 7 genes.
The model file names no subsystems; reactions are grouped by the subsystem or pathway that their identifiers have in BiGG, VMH, KEGG or MetaCyc, so a group may be only a fragment of its pathway.

reaction | equation | compartment | EC | gene rule | PMID
phosphoserine phosphatase (L-serine) | H2O + O-Phospho-L-serine -> Phosphate + L-Serine | cytosol | 3.1.3.3 | PP_4909 | -
glycine hydroxymethyltransferase, reversible | L-Serine + 5,6,7,8-Tetrahydrofolate <-> Glycine + H2O + 5,10-Methylenetetrahydrofolate | cytosol | 2.1.2.1 | PP_0322 or PP_0671 | -
sarcosine oxidase | H2O + O2 + Sarcosine -> Formaldehyde + Glycine + Hydrogen peroxide | cytosol | 1.5.3.1 | PP_0324 and PP_0325 and PP_0323 and PP_0326 | -

Genes: PP_0322, PP_0671, PP_4909, PP_0324, PP_0325, PP_0323, PP_0326